galactitol degradation in an organism or community that the file does not name
Subsystem of output_orthofinder_from_sf301 (PaulineGHG/aucomana), a genome-scale metabolic model of an organism or community that the file does not name. It holds 3 reactions and 4 genes.

1. galactitol-1-phosphate dehydrogenase
   galactitol 1-phosphate + NAD+ ⇌ keto-D-tagatose 6-phosphate + NADH + H+  (cytosol)
   Genes: EcHS_A2227

2. putative tagatose 6-phosphate kinase 2
   D-tagatofuranose 6-phosphate + ATP → H+ + D-tagatofuranose 1,6-bisphosphate + ADP  (cytosol)
   Genes: (EcHS_A2231) or (EcHS_A3322)

3. tagatose-bisphosphate aldolase 1
   D-tagatofuranose 1,6-bisphosphate → glycerone phosphate + D-glyceraldehyde 3-phosphate  (cytosol)
   Genes: EcHS_A2232

Genes: EcHS_A2227, EcHS_A2232, EcHS_A2231, EcHS_A3322